blankName (saracardoso/Metabolic_Models): Cysteine and methionine metabolism
Organism: Homo sapiens
40 reactions and 39 genes.

- H2O + SAH -> adenosine + homocysteine in the cytosol. MAR03877 (EC 3.3.1.1), encoded by AHCY or AHCYL2 or AHCYL1. PMID 8093102.
- homocysteine + serine -> H2O + L-cystathionine in the cytosol. MAR03879 (EC 4.2.1.22), encoded by CBS. PMID 681363.
- H2O + L-cystathionine -> 2-oxobutyrate + cysteine + H+ + NH3 in the cytosol. MAR03881 (EC 4.4.1.1), encoded by CTH. PMID 10212249, 629532. Closed in the default model.
- AKG + cysteine <-> glutamate + mercaptopyruvate in the cytosol. MAR03912 (EC 2.6.1.1, 2.6.1.3), encoded by GOT1 or GOT2. PMID 7426616, 7719646.
- 4-methylthio-2-oxobutanoic acid + glutamate -> AKG + methionine in the cytosol. MAR05391 (EC 2.6.1.5), encoded by TAT. Closed in the default model.
- 3-sulfopyruvate + glutamate <-> AKG + L-cysteate in the cytosol. MAR08066 (EC 2.6.1.1, 2.6.1.3), encoded by GOT1 or GOT2.
- ATP + H2O + methionine -> Pi + PPi + SAM in the cytosol. MAR03875 (EC 2.5.1.6), encoded by MAT2B or MAT1A or MAT2A. PMID 7213623.
- H2O + methionine + O2 -> 4-methylthio-2-oxobutanoic acid + H+ + H2O2 + NH3 in the cytosol. MAR05390 (EC 1.4.3.2), encoded by IL4I1.
- methionine + pyruvate -> alanine + 4-Methyl-Thio-Oxo-Butyrate in the cytosol. Methionine Transaminase (EC 3.1.1.3), no gene assigned. PMID 1770796, 3689352, 7848263, 619045. Closed in the default model.
- H+ + 4-Methyl-Thio-Oxo-Butyrate -> CO2 + 3-Methyl-Thio-Propionate in the cytosol. Methionine Decarboxylase (EC 3.1.1.3), no gene assigned. PMID 100496, 619045. Closed in the default model.
- H+ + mercaptopyruvate + sulfite -> H2S2O3 + pyruvate in the cytosol. MAR03928 (EC 2.8.1.2), encoded by MPST or TST. PMID 1953758, 851908.
- cysteine + H2O <-> H+ + H2S + NH4+ + pyruvate in the cytosol. L-Cysteine L-Homocysteine-Lyase (Deaminating) (EC 4.4.1.1), encoded by CTH. PMID 10212249, 629532.
- H+ + H2S + serine -> cysteine + H2O in the cytosol. MAR04323 (EC 4.2.1.22), encoded by CBS. PMID 681363. Closed in the default model.
- cystine + H+ + NADPH <-> 2 cysteine + NADP+ in the cytosol. MAR03995 (EC 1.8.1.9), encoded by ATG9B or TXNRD2 or TXNRD3 or TXNRD1. PMID 18042542.
- cysteine + H2O -> 2 H+ + H2S + NH3 + pyruvate in the cytosol. MAR04302 (EC 4.4.1.1, 4.4.1.8), encoded by CTH. PMID 10212249, 629532. Closed in the default model.
- 3-mercaptolactate + cysteine + NAD+ -> 3-mercaptolactate-cysteine-disulfide + H+ + NADH in the cytosol. MAR08685, no gene assigned. Closed in the default model.
- cysteine + H+ + sulfite -> S-Sulfo-L-Cysteine in the cytosol. Formation of Sulfocysteine, no gene assigned. PMID 2621485. Closed in the default model.
- mercaptopyruvate + sulfite -> pyruvate + thiosulfate in the cytosol. MAR06515 (EC 2.8.1.2), encoded by MPST or TST.
- hydrogen-cyanide + mercaptopyruvate -> H+ + pyruvate + thiocyanate in the cytosol. MAR06518 (EC 2.8.1.2), encoded by MPST or TST.
- 5-methyl-THF + homocysteine -> H+ + methionine + THF in the cytosol. MAR03917 (EC 2.1.1.13), encoded by MTR. PMID 7961628, 9013615.
- H2O + homocysteine-thiolactone <-> H+ + homocysteine in the cytosol. MAR03920 (EC 3.1.1.2), encoded by PON1 or PON3 or PON2. PMID 12234471, 11226414.
- 2 GSH + L-Homocystine <-> GSSG + 2 homocysteine in the cytosol. Formation of Homocystine, no gene assigned. PMID 6808450, 24302617.
- H2O + N-acetylmethionine -> acetate + methionine in the cytosol. MAR03919 (EC 3.5.1.14), encoded by ABHD14A-ACY1 or ACY1. PMID 9518469. Closed in the default model.
- cystine + H+ + NADH -> 2 cysteine + NAD+ in the cytosol. MAR03996 (EC 1.8.1.6), no gene assigned. Closed in the default model.
- PAPS + thioredoxin -> 2 H+ + oxidized thioredoxin + PAP + sulfite in the cytosol. MAR05381, encoded by SULT1A3. Closed in the default model.
- methylthioribose-1p -> S-methyl-5-thio-D-ribulose-1-phosphate in the cytosol. MAR05385 (EC 5.3.1.23), encoded by MRI1.
- S-methyl-5-thio-D-ribulose-1-phosphate -> 2,3-diketo-5-methylthiopentyl-1-phosphate + H2O in the cytosol. MAR05386 (EC 4.2.1.109), encoded by APIP.
- 2,3-diketo-5-methylthiopentyl-1-phosphate + H2O -> 1,2-dihydroxy-5-(methylthio)pent-1-en-3-one + Pi in the cytosol. Acireductone Synthase (EC 3.1.3.77), encoded by ENOPH1. PMID 21749716.
- 1,2-dihydroxy-5-(methylthio)pent-1-en-3-one + O2 -> 4-methylthio-2-oxobutanoic acid + formate + 2 H+ in the cytosol. Acireductone Dixoygenase 1 (EC 1.13.11.54), encoded by ADI1. PMID 21749716.
- CoA + H+ + N-acetylmethionine -> acetyl-CoA + methionine in the mitochondria. MAR05418 (EC 2.3.1.1), encoded by NAGS. PMID 12594532, 12459178. Closed in the default model.
- CoA + H+ + N-acetyl-L-cysteine <-> acetyl-CoA + cysteine in the mitochondria. MAR05419 (EC 2.3.1.1), encoded by NAGS. PMID 8898873, 7126172.
- 3-mercaptolactate + NAD+ -> H+ + mercaptopyruvate + NADH in the cytosol. MAR06519 (EC 1.1.1.27), encoded by LDHB or UEVLD or LDHC or LDHAL6A or LDHAL6B. Closed in the default model.
- hydrogen-cyanide + thiosulfate <-> H+ + sulfite + thiocyanate in the mitochondria. MAR06520 (EC 2.8.1.1), encoded by MPST or TST. PMID 1953758, 9070219.
- H2O + O2 + sulfite -> H2O2 + sulfate in the mitochondria. MAR04189 (EC 1.8.3.1), encoded by SUOX. PMID 12763039, 16475804, 17459792.
- dehydroalanine + NADPH + PAPS -> L-cysteate + NADP+ + PAP in the cytosol. MAR08062, encoded by SULT1A3. Closed in the default model.
- (S)-3-sulfolactate + NAD+ <-> 3-sulfopyruvate + H+ + NADH in the cytosol. MAR08068 (EC 1.1.1.37), encoded by MDH1 or MDH1B.
- (S)-3-sulfolactate + NAD+ <-> 3-sulfopyruvate + H+ + NADH in the mitochondria. MAR08069 (EC 1.1.1.37), encoded by MDH2.
- 3-sulfopyruvate + glutamate <-> AKG + L-cysteate in the mitochondria. MAR08067 (EC 2.6.1.1, 2.6.1.3), encoded by GOT2.
- cystine + 2 GSH -> 2 cysteine + GSSG in the cytosol. MAR08682, no gene assigned. Closed in the default model.
- O2 + 2 hypotaurine -> 2 taurine in the extracellular. Hypotaurine Oxidase, Extracellular, no gene assigned. Closed in the default model.